2775506928_genes (wtscott31/megasphaera-mjr8396c-gem): itaconate degradation
Organism: an organism or community that the file does not name
4 reactions and 1 gene.

1. succinyl-CoA:malate CoA-transferase (rxn00286_c0), EC 2.8.3.22, 2.8.3.20
   L-Malate + Succinyl-CoA <=> Succinate + Malyl-CoA  (cytosol)
   Genes: 2776381232

2. Succinyl-CoA:citramalate CoA-transferase (rxn01734_c0), EC 2.8.3.22, 2.8.3.20
   H+ + Succinyl-CoA + Itaconate <=> Succinate + Itaconyl-CoA  (cytosol)
   Genes: 2776381232

3. Succinyl-CoA:citramalate CoA-transferase (rxn02121_c0), EC 2.8.3.22, 2.8.3.20
   H+ + Succinyl-CoA + Citramalate <=> Succinate + Citramalyl-CoA  (cytosol)
   Genes: 2776381232

4. Succinyl-CoA:citramalate CoA-transferase (rxn02258_c0), EC 2.8.3.22, 2.8.3.20
   H+ + Succinyl-CoA + S-Citramalate <=> Succinate + L-Citramalyl-CoA  (cytosol)
   Genes: 2776381232